ViNE (diCenzo-GC/ViNE_Reconstruction): Reactions with no subsystem (part 25 of 26)
Organism: an organism or community that the file does not name
4400 reactions and 2880 genes.

- 0.25 NoduleIIp_ATP[C] [C] + BacteroidIIp_cpd00226 [extracellular space] -> 0.25 NoduleIIp_PROTON[C] [C] + 0.25 NoduleIIp_Pi[C] [C] + 0.25 NoduleIIp_ADP[C] [C] + NoduleIIp_HYPOXANTHINE[C] [C]. EXCT rev MNXM213, no gene assigned.
- 0.25 NoduleIIp_ATP[C] [C] + NoduleIIp_HOMO-SER[C] [C] -> 0.25 NoduleIIp_PROTON[C] [C] + 0.25 NoduleIIp_Pi[C] [C] + 0.25 NoduleIIp_ADP[C] [C] + BacteroidIIp_cpd00227 [extracellular space]. EXCT for MNXM353, no gene assigned.
- 0.25 NoduleIIp_ATP[C] [C] + BacteroidIIp_cpd00227 [extracellular space] -> 0.25 NoduleIIp_PROTON[C] [C] + 0.25 NoduleIIp_Pi[C] [C] + 0.25 NoduleIIp_ADP[C] [C] + NoduleIIp_HOMO-SER[C] [C]. EXCT rev MNXM353, no gene assigned.
- 0.25 NoduleIIp_ATP[C] [C] + NoduleIIp_SPERMIDINE[C] [C] -> 0.25 NoduleIIp_PROTON[C] [C] + 0.25 NoduleIIp_Pi[C] [C] + 0.25 NoduleIIp_ADP[C] [C] + BacteroidIIp_cpd00264 [extracellular space]. EXCT for MNXM124, no gene assigned.
- 0.25 NoduleIIp_ATP[C] [C] + BacteroidIIp_cpd00264 [extracellular space] -> 0.25 NoduleIIp_PROTON[C] [C] + 0.25 NoduleIIp_Pi[C] [C] + 0.25 NoduleIIp_ADP[C] [C] + NoduleIIp_SPERMIDINE[C] [C]. EXCT rev MNXM124, no gene assigned.
- 0.25 NoduleIIp_ATP[C] [C] + NoduleIIp_CYTOSINE[C] [C] -> 0.25 NoduleIIp_PROTON[C] [C] + 0.25 NoduleIIp_Pi[C] [C] + 0.25 NoduleIIp_ADP[C] [C] + BacteroidIIp_cpd00307 [extracellular space]. EXCT for MNXM761, no gene assigned.
- 0.25 NoduleIIp_ATP[C] [C] + BacteroidIIp_cpd00307 [extracellular space] -> 0.25 NoduleIIp_PROTON[C] [C] + 0.25 NoduleIIp_Pi[C] [C] + 0.25 NoduleIIp_ADP[C] [C] + NoduleIIp_CYTOSINE[C] [C]. EXCT rev MNXM761, no gene assigned.
- 0.25 NoduleIIp_ATP[C] [C] + NoduleIIp_CYTIDINE[C] [C] -> 0.25 NoduleIIp_PROTON[C] [C] + 0.25 NoduleIIp_Pi[C] [C] + 0.25 NoduleIIp_ADP[C] [C] + BacteroidIIp_cpd00367 [extracellular space]. EXCT for MNXM338, no gene assigned.
- 0.25 NoduleIIp_ATP[C] [C] + BacteroidIIp_cpd00367 [extracellular space] -> 0.25 NoduleIIp_PROTON[C] [C] + 0.25 NoduleIIp_Pi[C] [C] + 0.25 NoduleIIp_ADP[C] [C] + NoduleIIp_CYTIDINE[C] [C]. EXCT rev MNXM338, no gene assigned.
- 0.25 NoduleIIp_ATP[C] [C] + NoduleIIp_HOMO-CIT[C] [C] -> 0.25 NoduleIIp_PROTON[C] [C] + 0.25 NoduleIIp_Pi[C] [C] + 0.25 NoduleIIp_ADP[C] [C] + BacteroidIIp_cpd00919 [extracellular space]. EXCT for MNXM1056, no gene assigned.
- 0.25 NoduleIIp_ATP[C] [C] + BacteroidIIp_cpd00919 [extracellular space] -> 0.25 NoduleIIp_PROTON[C] [C] + 0.25 NoduleIIp_Pi[C] [C] + 0.25 NoduleIIp_ADP[C] [C] + NoduleIIp_HOMO-CIT[C] [C]. EXCT rev MNXM1056, no gene assigned.
- 0.25 NoduleIIp_ATP[C] [C] + NoduleIIp_CD+2[C] [C] -> 0.25 NoduleIIp_PROTON[C] [C] + 0.25 NoduleIIp_Pi[C] [C] + 0.25 NoduleIIp_ADP[C] [C] + BacteroidIIp_cpd01012 [extracellular space]. EXCT for MNXM4505, no gene assigned.
- 0.25 NoduleIIp_ATP[C] [C] + BacteroidIIp_cpd01012 [extracellular space] -> 0.25 NoduleIIp_PROTON[C] [C] + 0.25 NoduleIIp_Pi[C] [C] + 0.25 NoduleIIp_ADP[C] [C] + NoduleIIp_CD+2[C] [C]. EXCT rev MNXM4505, no gene assigned.
- 0.25 NoduleIIp_ATP[C] [C] + NoduleIIp_CPD-3[C] [C] -> 0.25 NoduleIIp_PROTON[C] [C] + 0.25 NoduleIIp_Pi[C] [C] + 0.25 NoduleIIp_ADP[C] [C] + BacteroidIIp_cpd11574 [extracellular space]. EXCT for MNXM1026, no gene assigned.
- 0.25 NoduleIIp_ATP[C] [C] + BacteroidIIp_cpd11574 [extracellular space] -> 0.25 NoduleIIp_PROTON[C] [C] + 0.25 NoduleIIp_Pi[C] [C] + 0.25 NoduleIIp_ADP[C] [C] + NoduleIIp_CPD-3[C] [C]. EXCT rev MNXM1026, no gene assigned.
- NoduleIIp_HYDROGEN-MOLECULE[C] [C] -> BacteroidIIp_cpd11640 [extracellular space]. EXCT for MNXM195, no gene assigned.
- BacteroidIIp_cpd11640 [extracellular space] -> NoduleIIp_HYDROGEN-MOLECULE[C] [C]. EXCT rev MNXM195, no gene assigned.
- NoduleIZ_CPD-479[C] + NoduleIZ_L-ALPHA-ALANINE[C] -> NoduleIZ_PYRUVATE[C] + NoduleIZ_MET[C] in the C. Instance of Methionine transaminase, encoded by NoduleIZ_MtrunA17Chr4g0049241.
- 0.25 NoduleIZ_ATP[C] [C] + NoduleIZ_MET[C] [C] -> 0.25 NoduleIZ_PROTON[C] [C] + 0.25 NoduleIZ_Pi[C] [C] + 0.25 NoduleIZ_ADP[C] [C] + BacteroidIZ_cpd00060 [extracellular space]. EXCT for MNXM61, no gene assigned.
- 0.25 NoduleIZ_ATP[C] [C] + BacteroidIZ_cpd00060 [extracellular space] -> 0.25 NoduleIZ_PROTON[C] [C] + 0.25 NoduleIZ_Pi[C] [C] + 0.25 NoduleIZ_ADP[C] [C] + NoduleIZ_MET[C] [C]. EXCT rev MNXM61, no gene assigned.
- NoduleIZ_MTRU-GLU-GLY <-> NoduleIZ_GLY[C] + NoduleIZ_5-OXOPROLINE[C] in the C. RXNDLN-14, encoded by NoduleIZ_MtrunA17Chr3g0124611.
- NoduleIZ_GLUTATHIONE[C] + NoduleIZ_GLY[C] <-> NoduleIZ_CYS-GLY[C] + NoduleIZ_MTRU-GLU-GLY in the C. Glutamyltransferase, no gene assigned.
- 0.25 NoduleIZ_ATP[C] [C] + NoduleIZ_CYS-GLY[C] [C] -> 0.25 NoduleIZ_PROTON[C] [C] + 0.25 NoduleIZ_Pi[C] [C] + 0.25 NoduleIZ_ADP[C] [C] + BacteroidIZ_cpd01017 [extracellular space]. EXCT for MNXM683, no gene assigned.
- 0.25 NoduleIZ_ATP[C] [C] + BacteroidIZ_cpd01017 [extracellular space] -> 0.25 NoduleIZ_PROTON[C] [C] + 0.25 NoduleIZ_Pi[C] [C] + 0.25 NoduleIZ_ADP[C] [C] + NoduleIZ_CYS-GLY[C] [C]. EXCT rev MNXM683, no gene assigned.
- 0.25 NoduleIZ_ATP[C] [C] + NoduleIZ_GLY[C] [C] -> 0.25 NoduleIZ_PROTON[C] [C] + 0.25 NoduleIZ_Pi[C] [C] + 0.25 NoduleIZ_ADP[C] [C] + NoduleIZ_GLY[M] [M]. TMC GLY_1, no gene assigned.
- 0.25 NoduleIZ_ATP[C] [C] + NoduleIZ_GLY[C] [C] -> 0.25 NoduleIZ_PROTON[C] [C] + 0.25 NoduleIZ_Pi[C] [C] + 0.25 NoduleIZ_ADP[C] [C] + BacteroidIZ_cpd00033 [extracellular space]. EXCT for MNXM29, no gene assigned.
- 0.25 NoduleIZ_ATP[C] [C] + BacteroidIZ_cpd00033 [extracellular space] -> 0.25 NoduleIZ_PROTON[C] [C] + 0.25 NoduleIZ_Pi[C] [C] + 0.25 NoduleIZ_ADP[C] [C] + NoduleIZ_GLY[C] [C]. EXCT rev MNXM29, no gene assigned.
- NoduleIZ_WATER[V] + NoduleIZ_GTP[V] -> NoduleIZ_PROTON[V] + NoduleIZ_Pi[V] + NoduleIZ_GDP[V] in the V. heterotrimeric G-protein GTPase, encoded by NoduleIZ_MtrunA17Chr8g0340811.
- NoduleIZ_GDP[V] + NoduleIZ_ATP[V] <-> NoduleIZ_GTP[V] + NoduleIZ_ADP[V] in the V. GDPKIN-RXN, encoded by NoduleIZ_MtrunA17Chr8g0335791.
- 0.25 NoduleIZ_ATP[C] [C] + NoduleIZ_CYS[H] [H] -> 0.25 NoduleIZ_PROTON[C] [C] + 0.25 NoduleIZ_Pi[C] [C] + 0.25 NoduleIZ_ADP[C] [C] + NoduleIZ_CYS[C] [C]. THC CYS_2, no gene assigned.
- 0.25 NoduleIZ_ATP[C] [C] + NoduleIZ_CYS[C] [C] -> 0.25 NoduleIZ_PROTON[C] [C] + 0.25 NoduleIZ_Pi[C] [C] + 0.25 NoduleIZ_ADP[C] [C] + BacteroidIZ_cpd00084 [extracellular space]. EXCT for MNXM55, no gene assigned.
- 0.25 NoduleIZ_ATP[C] [C] + BacteroidIZ_cpd00084 [extracellular space] -> 0.25 NoduleIZ_PROTON[C] [C] + 0.25 NoduleIZ_Pi[C] [C] + 0.25 NoduleIZ_ADP[C] [C] + NoduleIZ_CYS[C] [C]. EXCT rev MNXM55, no gene assigned.
- 0.25 NoduleIZ_ATP[C] [C] + NoduleIZ_DELTA3-ISOPENTENYL-PP[C] [C] -> 0.25 NoduleIZ_PROTON[C] [C] + 0.25 NoduleIZ_Pi[C] [C] + 0.25 NoduleIZ_ADP[C] [C] + NoduleIZ_DELTA3-ISOPENTENYL-PP[H] [H]. THC DELTA3-ISOPENTENYL-PP_1, no gene assigned.
- 0.25 NoduleIZ_ATP[C] [C] + NoduleIZ_HOMO-CYS[H] [H] -> 0.25 NoduleIZ_PROTON[C] [C] + 0.25 NoduleIZ_Pi[C] [C] + 0.25 NoduleIZ_ADP[C] [C] + NoduleIZ_HOMO-CYS[C] [C]. THC HOMO-CYS_1, no gene assigned.
- 0.25 NoduleIZ_ATP[C] [C] + NoduleIZ_NIACINAMIDE[H] [H] -> 0.25 NoduleIZ_PROTON[C] [C] + 0.25 NoduleIZ_Pi[C] [C] + 0.25 NoduleIZ_ADP[C] [C] + NoduleIZ_NIACINAMIDE[C] [C]. THC NIACINAMIDE_1, no gene assigned.
- 0.25 NoduleIZ_ATP[C] [C] + NoduleIZ_PHE[H] [H] -> 0.25 NoduleIZ_PROTON[C] [C] + 0.25 NoduleIZ_Pi[C] [C] + 0.25 NoduleIZ_ADP[C] [C] + NoduleIZ_PHE[C] [C]. THC PHE_2, no gene assigned.
- 0.25 NoduleIZ_ATP[C] [C] + NoduleIZ_PHE[C] [C] -> 0.25 NoduleIZ_PROTON[C] [C] + 0.25 NoduleIZ_Pi[C] [C] + 0.25 NoduleIZ_ADP[C] [C] + BacteroidIZ_cpd00066 [extracellular space]. EXCT for MNXM97, no gene assigned.
- 0.25 NoduleIZ_ATP[C] [C] + BacteroidIZ_cpd00066 [extracellular space] -> 0.25 NoduleIZ_PROTON[C] [C] + 0.25 NoduleIZ_Pi[C] [C] + 0.25 NoduleIZ_ADP[C] [C] + NoduleIZ_PHE[C] [C]. EXCT rev MNXM97, no gene assigned.
- 0.25 NoduleIZ_ATP[C] [C] + NoduleIZ_TYR[H] [H] -> 0.25 NoduleIZ_PROTON[C] [C] + 0.25 NoduleIZ_Pi[C] [C] + 0.25 NoduleIZ_ADP[C] [C] + NoduleIZ_TYR[C] [C]. THC TYR_2, no gene assigned.
- 0.25 NoduleIZ_ATP[C] [C] + NoduleIZ_TYR[C] [C] -> 0.25 NoduleIZ_PROTON[C] [C] + 0.25 NoduleIZ_Pi[C] [C] + 0.25 NoduleIZ_ADP[C] [C] + BacteroidIZ_cpd00069 [extracellular space]. EXCT for MNXM76, no gene assigned.
- 0.25 NoduleIZ_ATP[C] [C] + BacteroidIZ_cpd00069 [extracellular space] -> 0.25 NoduleIZ_PROTON[C] [C] + 0.25 NoduleIZ_Pi[C] [C] + 0.25 NoduleIZ_ADP[C] [C] + NoduleIZ_TYR[C] [C]. EXCT rev MNXM76, no gene assigned.
- 0.25 NoduleIZ_ATP[C] [C] + NoduleIZ_AMMONIA[M] [M] -> 0.25 NoduleIZ_PROTON[C] [C] + 0.25 NoduleIZ_Pi[C] [C] + 0.25 NoduleIZ_ADP[C] [C] + NoduleIZ_AMMONIA[C] [C]. TMC NH3_2, no gene assigned.
- 0.25 NoduleIZ_ATP[C] [C] + NoduleIZ_THREO-DS-ISO-CITRATE[V] [V] -> 0.25 NoduleIZ_PROTON[C] [C] + 0.25 NoduleIZ_Pi[C] [C] + 0.25 NoduleIZ_ADP[C] [C] + NoduleIZ_THREO-DS-ISO-CITRATE[C] [C]. TVC THREO-DS-ISO-CITRATE_2, no gene assigned.
- 0.25 NoduleIZ_ATP[C] [C] + NoduleIZ_GLY[X] [compartment X] -> 0.25 NoduleIZ_PROTON[C] [C] + 0.25 NoduleIZ_Pi[C] [C] + 0.25 NoduleIZ_ADP[C] [C] + NoduleIZ_GLY[C] [C]. TXC GLY_2, no gene assigned.
- BacteroidIZ_cpdProFM -> BacteroidIZ_cpd02012 + BacteroidIZ_cpd11463 in the cytosol. Protein N-formylmethionine cleavage, encoded by BacteroidIZ_smb21002.
- BacteroidIZ_cpdVLCFA + BacteroidIZ_cpd03586 -> BacteroidIZ_cpd11493 + BacteroidIZ_cpdLipidA in the cytosol. VLFCA transferase, encoded by BacteroidIZ_smc04268.
- BacteroidIZ_cpd00144 <-> BacteroidIZ_cpd00472 in the cytosol. UDP-glucuronate 4-epimerase, encoded by BacteroidIZ_smc02640.
- 0.25 NoduleIZ_ATP[C] [C] + NoduleIZ_MN+2[C] [C] -> 0.25 NoduleIZ_PROTON[C] [C] + 0.25 NoduleIZ_Pi[C] [C] + 0.25 NoduleIZ_ADP[C] [C] + BacteroidIZ_cpd00030 [extracellular space]. EXCT for MNXM2255, no gene assigned.
- 0.25 NoduleIZ_ATP[C] [C] + BacteroidIZ_cpd00030 [extracellular space] -> 0.25 NoduleIZ_PROTON[C] [C] + 0.25 NoduleIZ_Pi[C] [C] + 0.25 NoduleIZ_ADP[C] [C] + NoduleIZ_MN+2[C] [C]. EXCT rev MNXM2255, no gene assigned.
- 0.25 NoduleIZ_ATP[C] [C] + NoduleIZ_ZN+2[C] [C] -> 0.25 NoduleIZ_PROTON[C] [C] + 0.25 NoduleIZ_Pi[C] [C] + 0.25 NoduleIZ_ADP[C] [C] + BacteroidIZ_cpd00034 [extracellular space]. EXCT for MNXM149, no gene assigned.
- 0.25 NoduleIZ_ATP[C] [C] + BacteroidIZ_cpd00034 [extracellular space] -> 0.25 NoduleIZ_PROTON[C] [C] + 0.25 NoduleIZ_Pi[C] [C] + 0.25 NoduleIZ_ADP[C] [C] + NoduleIZ_ZN+2[C] [C]. EXCT rev MNXM149, no gene assigned.
- 0.25 NoduleIZ_ATP[C] [C] + NoduleIZ_K+[C] [C] -> 0.25 NoduleIZ_PROTON[C] [C] + 0.25 NoduleIZ_Pi[C] [C] + 0.25 NoduleIZ_ADP[C] [C] + BacteroidIZ_cpd00205 [extracellular space]. EXCT for MNXM95, no gene assigned.
- 0.25 NoduleIZ_ATP[C] [C] + BacteroidIZ_cpd00205 [extracellular space] -> 0.25 NoduleIZ_PROTON[C] [C] + 0.25 NoduleIZ_Pi[C] [C] + 0.25 NoduleIZ_ADP[C] [C] + NoduleIZ_K+[C] [C]. EXCT rev MNXM95, no gene assigned.
- 0.25 NoduleIZ_ATP[C] [C] + NoduleIZ_NA+[C] [C] -> 0.25 NoduleIZ_PROTON[C] [C] + 0.25 NoduleIZ_Pi[C] [C] + 0.25 NoduleIZ_ADP[C] [C] + BacteroidIZ_cpd00971 [extracellular space]. EXCT for MNXM27, no gene assigned.
- 0.25 NoduleIZ_ATP[C] [C] + BacteroidIZ_cpd00971 [extracellular space] -> 0.25 NoduleIZ_PROTON[C] [C] + 0.25 NoduleIZ_Pi[C] [C] + 0.25 NoduleIZ_ADP[C] [C] + NoduleIZ_NA+[C] [C]. EXCT rev MNXM27, no gene assigned.
- 0.25 NoduleIZ_ATP[C] [C] + NoduleIZ_BIOTIN[C] [C] -> 0.25 NoduleIZ_PROTON[C] [C] + 0.25 NoduleIZ_Pi[C] [C] + 0.25 NoduleIZ_ADP[C] [C] + BacteroidIZ_cpd00104 [extracellular space]. EXCT for MNXM304, no gene assigned.
- 0.25 NoduleIZ_ATP[C] [C] + BacteroidIZ_cpd00104 [extracellular space] -> 0.25 NoduleIZ_PROTON[C] [C] + 0.25 NoduleIZ_Pi[C] [C] + 0.25 NoduleIZ_ADP[C] [C] + NoduleIZ_BIOTIN[C] [C]. EXCT rev MNXM304, no gene assigned.
- 0.25 NoduleIZ_ATP[C] [C] + NoduleIZ_RIBITOL[C] [C] -> 0.25 NoduleIZ_PROTON[C] [C] + 0.25 NoduleIZ_Pi[C] [C] + 0.25 NoduleIZ_ADP[C] [C] + BacteroidIZ_cpd00366 [extracellular space]. EXCT for MNXM1820, no gene assigned.
- 0.25 NoduleIZ_ATP[C] [C] + BacteroidIZ_cpd00366 [extracellular space] -> 0.25 NoduleIZ_PROTON[C] [C] + 0.25 NoduleIZ_Pi[C] [C] + 0.25 NoduleIZ_ADP[C] [C] + NoduleIZ_RIBITOL[C] [C]. EXCT rev MNXM1820, no gene assigned.
- 0.25 NoduleIZ_ATP[C] [C] + NoduleIZ_CPD-1099[C] [C] -> 0.25 NoduleIZ_PROTON[C] [C] + 0.25 NoduleIZ_Pi[C] [C] + 0.25 NoduleIZ_ADP[C] [C] + BacteroidIZ_cpd00382 [extracellular space]. EXCT for MNXM621, no gene assigned.
- 0.25 NoduleIZ_ATP[C] [C] + BacteroidIZ_cpd00382 [extracellular space] -> 0.25 NoduleIZ_PROTON[C] [C] + 0.25 NoduleIZ_Pi[C] [C] + 0.25 NoduleIZ_ADP[C] [C] + NoduleIZ_CPD-1099[C] [C]. EXCT rev MNXM621, no gene assigned.
- 0.25 NoduleIZ_ATP[C] [C] + NoduleIZ_CPD-170[C] [C] -> 0.25 NoduleIZ_PROTON[C] [C] + 0.25 NoduleIZ_Pi[C] [C] + 0.25 NoduleIZ_ADP[C] [C] + BacteroidIZ_cpd01133 [extracellular space]. EXCT for MNXM1503, no gene assigned.
- 0.25 NoduleIZ_ATP[C] [C] + BacteroidIZ_cpd01133 [extracellular space] -> 0.25 NoduleIZ_PROTON[C] [C] + 0.25 NoduleIZ_Pi[C] [C] + 0.25 NoduleIZ_ADP[C] [C] + NoduleIZ_CPD-170[C] [C]. EXCT rev MNXM1503, no gene assigned.
- 0.25 NoduleIZ_ATP[C] [C] + NoduleIZ_HYDROQUINONE-O-BETA-D-GLUCOPYRANOSIDE[C] [C] -> 0.25 NoduleIZ_PROTON[C] [C] + 0.25 NoduleIZ_Pi[C] [C] + 0.25 NoduleIZ_ADP[C] [C] + BacteroidIZ_cpd03696 [extracellular space]. EXCT for MNXM2683, no gene assigned.
- 0.25 NoduleIZ_ATP[C] [C] + BacteroidIZ_cpd03696 [extracellular space] -> 0.25 NoduleIZ_PROTON[C] [C] + 0.25 NoduleIZ_Pi[C] [C] + 0.25 NoduleIZ_ADP[C] [C] + NoduleIZ_HYDROQUINONE-O-BETA-D-GLUCOPYRANOSIDE[C] [C]. EXCT rev MNXM2683, no gene assigned.
- 0.25 NoduleIZ_ATP[C] [C] + NoduleIZ_N-ACETYL-D-GLUCOSAMINE[C] [C] -> 0.25 NoduleIZ_PROTON[C] [C] + 0.25 NoduleIZ_Pi[C] [C] + 0.25 NoduleIZ_ADP[C] [C] + BacteroidIZ_cpd00122 [extracellular space]. EXCT for MNXM2138, no gene assigned.
- 0.25 NoduleIZ_ATP[C] [C] + BacteroidIZ_cpd00122 [extracellular space] -> 0.25 NoduleIZ_PROTON[C] [C] + 0.25 NoduleIZ_Pi[C] [C] + 0.25 NoduleIZ_ADP[C] [C] + NoduleIZ_N-ACETYL-D-GLUCOSAMINE[C] [C]. EXCT rev MNXM2138, no gene assigned.
- 0.25 NoduleIZ_ATP[C] [C] + NoduleIZ_GLYCEROL[C] [C] -> 0.25 NoduleIZ_PROTON[C] [C] + 0.25 NoduleIZ_Pi[C] [C] + 0.25 NoduleIZ_ADP[C] [C] + BacteroidIZ_cpd00100 [extracellular space]. EXCT for MNXM89612, no gene assigned.
- 0.25 NoduleIZ_ATP[C] [C] + BacteroidIZ_cpd00100 [extracellular space] -> 0.25 NoduleIZ_PROTON[C] [C] + 0.25 NoduleIZ_Pi[C] [C] + 0.25 NoduleIZ_ADP[C] [C] + NoduleIZ_GLYCEROL[C] [C]. EXCT rev MNXM89612, no gene assigned.
- 0.25 NoduleIZ_ATP[C] [C] + NoduleIZ_TREHALOSE[C] [C] -> 0.25 NoduleIZ_PROTON[C] [C] + 0.25 NoduleIZ_Pi[C] [C] + 0.25 NoduleIZ_ADP[C] [C] + BacteroidIZ_cpd00794 [extracellular space]. EXCT for MNXM198, no gene assigned.
- 0.25 NoduleIZ_ATP[C] [C] + BacteroidIZ_cpd00794 [extracellular space] -> 0.25 NoduleIZ_PROTON[C] [C] + 0.25 NoduleIZ_Pi[C] [C] + 0.25 NoduleIZ_ADP[C] [C] + NoduleIZ_TREHALOSE[C] [C]. EXCT rev MNXM198, no gene assigned.
- 0.25 NoduleIZ_ATP[C] [C] + NoduleIZ_MALTOSE[C] [C] -> 0.25 NoduleIZ_PROTON[C] [C] + 0.25 NoduleIZ_Pi[C] [C] + 0.25 NoduleIZ_ADP[C] [C] + BacteroidIZ_cpd00179 [extracellular space]. EXCT for MNXM165, no gene assigned.
- 0.25 NoduleIZ_ATP[C] [C] + BacteroidIZ_cpd00179 [extracellular space] -> 0.25 NoduleIZ_PROTON[C] [C] + 0.25 NoduleIZ_Pi[C] [C] + 0.25 NoduleIZ_ADP[C] [C] + NoduleIZ_MALTOSE[C] [C]. EXCT rev MNXM165, no gene assigned.
- 0.25 NoduleIZ_ATP[C] [C] + NoduleIZ_MALTOTRIOSE[C] [C] -> 0.25 NoduleIZ_PROTON[C] [C] + 0.25 NoduleIZ_Pi[C] [C] + 0.25 NoduleIZ_ADP[C] [C] + BacteroidIZ_cpd01262 [extracellular space]. EXCT for MNXM468, no gene assigned.
- 0.25 NoduleIZ_ATP[C] [C] + BacteroidIZ_cpd01262 [extracellular space] -> 0.25 NoduleIZ_PROTON[C] [C] + 0.25 NoduleIZ_Pi[C] [C] + 0.25 NoduleIZ_ADP[C] [C] + NoduleIZ_MALTOTRIOSE[C] [C]. EXCT rev MNXM468, no gene assigned.
- 0.25 NoduleIZ_ATP[C] [C] + NoduleIZ_XYLOSE[C] [C] -> 0.25 NoduleIZ_PROTON[C] [C] + 0.25 NoduleIZ_Pi[C] [C] + 0.25 NoduleIZ_ADP[C] [C] + BacteroidIZ_cpd00154 [extracellular space]. EXCT for MNXM146363, no gene assigned.
- 0.25 NoduleIZ_ATP[C] [C] + BacteroidIZ_cpd00154 [extracellular space] -> 0.25 NoduleIZ_PROTON[C] [C] + 0.25 NoduleIZ_Pi[C] [C] + 0.25 NoduleIZ_ADP[C] [C] + NoduleIZ_XYLOSE[C] [C]. EXCT rev MNXM146363, no gene assigned.
- 0.25 NoduleIZ_ATP[C] [C] + NoduleIZ_MYO-INOSITOL[C] [C] -> 0.25 NoduleIZ_PROTON[C] [C] + 0.25 NoduleIZ_Pi[C] [C] + 0.25 NoduleIZ_ADP[C] [C] + BacteroidIZ_cpd00121 [extracellular space]. EXCT for MNXM127, no gene assigned.
- 0.25 NoduleIZ_ATP[C] [C] + BacteroidIZ_cpd00121 [extracellular space] -> 0.25 NoduleIZ_PROTON[C] [C] + 0.25 NoduleIZ_Pi[C] [C] + 0.25 NoduleIZ_ADP[C] [C] + NoduleIZ_MYO-INOSITOL[C] [C]. EXCT rev MNXM127, no gene assigned.
- 0.25 NoduleIZ_ATP[C] [C] + NoduleIZ_MANNITOL[C] [C] -> 0.25 NoduleIZ_PROTON[C] [C] + 0.25 NoduleIZ_Pi[C] [C] + 0.25 NoduleIZ_ADP[C] [C] + BacteroidIZ_cpd00314 [extracellular space]. EXCT for MNXM615, no gene assigned.
- 0.25 NoduleIZ_ATP[C] [C] + BacteroidIZ_cpd00314 [extracellular space] -> 0.25 NoduleIZ_PROTON[C] [C] + 0.25 NoduleIZ_Pi[C] [C] + 0.25 NoduleIZ_ADP[C] [C] + NoduleIZ_MANNITOL[C] [C]. EXCT rev MNXM615, no gene assigned.
- 0.25 NoduleIZ_ATP[C] [C] + NoduleIZ_L-ALPHA-ALANINE[C] [C] -> 0.25 NoduleIZ_PROTON[C] [C] + 0.25 NoduleIZ_Pi[C] [C] + 0.25 NoduleIZ_ADP[C] [C] + BacteroidIZ_cpd00035 [extracellular space]. EXCT for MNXM32, no gene assigned.
- 0.25 NoduleIZ_ATP[C] [C] + BacteroidIZ_cpd00035 [extracellular space] -> 0.25 NoduleIZ_PROTON[C] [C] + 0.25 NoduleIZ_Pi[C] [C] + 0.25 NoduleIZ_ADP[C] [C] + NoduleIZ_L-ALPHA-ALANINE[C] [C]. EXCT rev MNXM32, no gene assigned.
- 0.25 NoduleIZ_ATP[C] [C] + NoduleIZ_ADENOSINE[C] [C] -> 0.25 NoduleIZ_PROTON[C] [C] + 0.25 NoduleIZ_Pi[C] [C] + 0.25 NoduleIZ_ADP[C] [C] + BacteroidIZ_cpd00182 [extracellular space]. EXCT for MNXM212, no gene assigned.
- 0.25 NoduleIZ_ATP[C] [C] + BacteroidIZ_cpd00182 [extracellular space] -> 0.25 NoduleIZ_PROTON[C] [C] + 0.25 NoduleIZ_Pi[C] [C] + 0.25 NoduleIZ_ADP[C] [C] + NoduleIZ_ADENOSINE[C] [C]. EXCT rev MNXM212, no gene assigned.
- 0.25 NoduleIZ_ATP[C] [C] + NoduleIZ_INOSINE[C] [C] -> 0.25 NoduleIZ_PROTON[C] [C] + 0.25 NoduleIZ_Pi[C] [C] + 0.25 NoduleIZ_ADP[C] [C] + BacteroidIZ_cpd00246 [extracellular space]. EXCT for MNXM334, no gene assigned.
- 0.25 NoduleIZ_ATP[C] [C] + BacteroidIZ_cpd00246 [extracellular space] -> 0.25 NoduleIZ_PROTON[C] [C] + 0.25 NoduleIZ_Pi[C] [C] + 0.25 NoduleIZ_ADP[C] [C] + NoduleIZ_INOSINE[C] [C]. EXCT rev MNXM334, no gene assigned.
- 0.25 NoduleIZ_ATP[C] [C] + NoduleIZ_URIDINE[C] [C] -> 0.25 NoduleIZ_PROTON[C] [C] + 0.25 NoduleIZ_Pi[C] [C] + 0.25 NoduleIZ_ADP[C] [C] + BacteroidIZ_cpd00249 [extracellular space]. EXCT for MNXM288, no gene assigned.
- 0.25 NoduleIZ_ATP[C] [C] + BacteroidIZ_cpd00249 [extracellular space] -> 0.25 NoduleIZ_PROTON[C] [C] + 0.25 NoduleIZ_Pi[C] [C] + 0.25 NoduleIZ_ADP[C] [C] + NoduleIZ_URIDINE[C] [C]. EXCT rev MNXM288, no gene assigned.
- 0.25 NoduleIZ_ATP[C] [C] + NoduleIZ_L-FUCOSE [C] -> 0.25 NoduleIZ_PROTON[C] [C] + 0.25 NoduleIZ_Pi[C] [C] + 0.25 NoduleIZ_ADP[C] [C] + BacteroidIZ_cpd00751 [extracellular space]. EXCT for MNXM659, no gene assigned.
- 0.25 NoduleIZ_ATP[C] [C] + BacteroidIZ_cpd00751 [extracellular space] -> 0.25 NoduleIZ_PROTON[C] [C] + 0.25 NoduleIZ_Pi[C] [C] + 0.25 NoduleIZ_ADP[C] [C] + NoduleIZ_L-FUCOSE [C]. EXCT rev MNXM659, no gene assigned.
- 0.25 NoduleIZ_ATP[C] [C] + NoduleIZ_MALONATE[C] [C] -> 0.25 NoduleIZ_PROTON[C] [C] + 0.25 NoduleIZ_Pi[C] [C] + 0.25 NoduleIZ_ADP[C] [C] + BacteroidIZ_cpd00308 [extracellular space]. EXCT for MNXM477, no gene assigned.
- 0.25 NoduleIZ_ATP[C] [C] + BacteroidIZ_cpd00308 [extracellular space] -> 0.25 NoduleIZ_PROTON[C] [C] + 0.25 NoduleIZ_Pi[C] [C] + 0.25 NoduleIZ_ADP[C] [C] + NoduleIZ_MALONATE[C] [C]. EXCT rev MNXM477, no gene assigned.
- 0.25 NoduleIZ_ATP[C] [C] + NoduleIZ_ACET[C] [C] -> 0.25 NoduleIZ_PROTON[C] [C] + 0.25 NoduleIZ_Pi[C] [C] + 0.25 NoduleIZ_ADP[C] [C] + BacteroidIZ_cpd00029 [extracellular space]. EXCT for MNXM26, no gene assigned.
- 0.25 NoduleIZ_ATP[C] [C] + BacteroidIZ_cpd00029 [extracellular space] -> 0.25 NoduleIZ_PROTON[C] [C] + 0.25 NoduleIZ_Pi[C] [C] + 0.25 NoduleIZ_ADP[C] [C] + NoduleIZ_ACET[C] [C]. EXCT rev MNXM26, no gene assigned.
- 0.25 NoduleIZ_ATP[C] [C] + NoduleIZ_CHOLINE[C] [C] -> 0.25 NoduleIZ_PROTON[C] [C] + 0.25 NoduleIZ_Pi[C] [C] + 0.25 NoduleIZ_ADP[C] [C] + BacteroidIZ_cpd00098 [extracellular space]. EXCT for MNXM90, no gene assigned.
- 0.25 NoduleIZ_ATP[C] [C] + BacteroidIZ_cpd00098 [extracellular space] -> 0.25 NoduleIZ_PROTON[C] [C] + 0.25 NoduleIZ_Pi[C] [C] + 0.25 NoduleIZ_ADP[C] [C] + NoduleIZ_CHOLINE[C] [C]. EXCT rev MNXM90, no gene assigned.
- 0.25 NoduleIZ_ATP[C] [C] + NoduleIZ_BETAINE[C] [C] -> 0.25 NoduleIZ_PROTON[C] [C] + 0.25 NoduleIZ_Pi[C] [C] + 0.25 NoduleIZ_ADP[C] [C] + BacteroidIZ_cpd00540 [extracellular space]. EXCT for MNXM289, no gene assigned.
- 0.25 NoduleIZ_ATP[C] [C] + BacteroidIZ_cpd00540 [extracellular space] -> 0.25 NoduleIZ_PROTON[C] [C] + 0.25 NoduleIZ_Pi[C] [C] + 0.25 NoduleIZ_ADP[C] [C] + NoduleIZ_BETAINE[C] [C]. EXCT rev MNXM289, no gene assigned.
- 0.25 NoduleIZ_ATP[C] [C] + NoduleIZ_ADENINE[C] [C] -> 0.25 NoduleIZ_PROTON[C] [C] + 0.25 NoduleIZ_Pi[C] [C] + 0.25 NoduleIZ_ADP[C] [C] + BacteroidIZ_cpd00128 [extracellular space]. EXCT for MNXM168, no gene assigned.
- 0.25 NoduleIZ_ATP[C] [C] + BacteroidIZ_cpd00128 [extracellular space] -> 0.25 NoduleIZ_PROTON[C] [C] + 0.25 NoduleIZ_Pi[C] [C] + 0.25 NoduleIZ_ADP[C] [C] + NoduleIZ_ADENINE[C] [C]. EXCT rev MNXM168, no gene assigned.
- 0.25 NoduleIZ_ATP[C] [C] + NoduleIZ_D-ALANINE[C] [C] -> 0.25 NoduleIZ_PROTON[C] [C] + 0.25 NoduleIZ_Pi[C] [C] + 0.25 NoduleIZ_ADP[C] [C] + BacteroidIZ_cpd00117 [extracellular space]. EXCT for MNXM156, no gene assigned.
- 0.25 NoduleIZ_ATP[C] [C] + BacteroidIZ_cpd00117 [extracellular space] -> 0.25 NoduleIZ_PROTON[C] [C] + 0.25 NoduleIZ_Pi[C] [C] + 0.25 NoduleIZ_ADP[C] [C] + NoduleIZ_D-ALANINE[C] [C]. EXCT rev MNXM156, no gene assigned.
- 0.25 NoduleIZ_ATP[C] [C] + NoduleIZ_GUANINE[C] [C] -> 0.25 NoduleIZ_PROTON[C] [C] + 0.25 NoduleIZ_Pi[C] [C] + 0.25 NoduleIZ_ADP[C] [C] + BacteroidIZ_cpd00207 [extracellular space]. EXCT for MNXM259, no gene assigned.
- 0.25 NoduleIZ_ATP[C] [C] + BacteroidIZ_cpd00207 [extracellular space] -> 0.25 NoduleIZ_PROTON[C] [C] + 0.25 NoduleIZ_Pi[C] [C] + 0.25 NoduleIZ_ADP[C] [C] + NoduleIZ_GUANINE[C] [C]. EXCT rev MNXM259, no gene assigned.
- 0.25 NoduleIZ_ATP[C] [C] + NoduleIZ_GUANOSINE[C] [C] -> 0.25 NoduleIZ_PROTON[C] [C] + 0.25 NoduleIZ_Pi[C] [C] + 0.25 NoduleIZ_ADP[C] [C] + BacteroidIZ_cpd00311 [extracellular space]. EXCT for MNXM401, no gene assigned.
- 0.25 NoduleIZ_ATP[C] [C] + BacteroidIZ_cpd00311 [extracellular space] -> 0.25 NoduleIZ_PROTON[C] [C] + 0.25 NoduleIZ_Pi[C] [C] + 0.25 NoduleIZ_ADP[C] [C] + NoduleIZ_GUANOSINE[C] [C]. EXCT rev MNXM401, no gene assigned.
- 0.25 NoduleIZ_ATP[C] [C] + NoduleIZ_L-CITRULLINE[C] [C] -> 0.25 NoduleIZ_PROTON[C] [C] + 0.25 NoduleIZ_Pi[C] [C] + 0.25 NoduleIZ_ADP[C] [C] + BacteroidIZ_cpd00274 [extracellular space]. EXCT for MNXM211, no gene assigned.
- 0.25 NoduleIZ_ATP[C] [C] + BacteroidIZ_cpd00274 [extracellular space] -> 0.25 NoduleIZ_PROTON[C] [C] + 0.25 NoduleIZ_Pi[C] [C] + 0.25 NoduleIZ_ADP[C] [C] + NoduleIZ_L-CITRULLINE[C] [C]. EXCT rev MNXM211, no gene assigned.
- 0.25 NoduleIZ_ATP[C] [C] + NoduleIZ_UREA[C] [C] -> 0.25 NoduleIZ_PROTON[C] [C] + 0.25 NoduleIZ_Pi[C] [C] + 0.25 NoduleIZ_ADP[C] [C] + BacteroidIZ_cpd00073 [extracellular space]. EXCT for MNXM117, no gene assigned.
- 0.25 NoduleIZ_ATP[C] [C] + BacteroidIZ_cpd00073 [extracellular space] -> 0.25 NoduleIZ_PROTON[C] [C] + 0.25 NoduleIZ_Pi[C] [C] + 0.25 NoduleIZ_ADP[C] [C] + NoduleIZ_UREA[C] [C]. EXCT rev MNXM117, no gene assigned.
- 0.25 NoduleIZ_ATP[C] [C] + NoduleIZ_FORMAMIDE[C] [C] -> 0.25 NoduleIZ_PROTON[C] [C] + 0.25 NoduleIZ_Pi[C] [C] + 0.25 NoduleIZ_ADP[C] [C] + BacteroidIZ_cpd00378 [extracellular space]. EXCT for MNXM1231, no gene assigned.
- 0.25 NoduleIZ_ATP[C] [C] + BacteroidIZ_cpd00378 [extracellular space] -> 0.25 NoduleIZ_PROTON[C] [C] + 0.25 NoduleIZ_Pi[C] [C] + 0.25 NoduleIZ_ADP[C] [C] + NoduleIZ_FORMAMIDE[C] [C]. EXCT rev MNXM1231, no gene assigned.
- 0.25 NoduleIZ_ATP[C] [C] + NoduleIZ_NITRITE[C] [C] -> 0.25 NoduleIZ_PROTON[C] [C] + 0.25 NoduleIZ_Pi[C] [C] + 0.25 NoduleIZ_ADP[C] [C] + BacteroidIZ_cpd00075 [extracellular space]. EXCT for MNXM107, no gene assigned.
- 0.25 NoduleIZ_ATP[C] [C] + BacteroidIZ_cpd00075 [extracellular space] -> 0.25 NoduleIZ_PROTON[C] [C] + 0.25 NoduleIZ_Pi[C] [C] + 0.25 NoduleIZ_ADP[C] [C] + NoduleIZ_NITRITE[C] [C]. EXCT rev MNXM107, no gene assigned.
- 0.25 NoduleIZ_ATP[C] [C] + NoduleIZ_NITRATE[C] [C] -> 0.25 NoduleIZ_PROTON[C] [C] + 0.25 NoduleIZ_Pi[C] [C] + 0.25 NoduleIZ_ADP[C] [C] + BacteroidIZ_cpd00209 [extracellular space]. EXCT for MNXM207, no gene assigned.
- 0.25 NoduleIZ_ATP[C] [C] + BacteroidIZ_cpd00209 [extracellular space] -> 0.25 NoduleIZ_PROTON[C] [C] + 0.25 NoduleIZ_Pi[C] [C] + 0.25 NoduleIZ_ADP[C] [C] + NoduleIZ_NITRATE[C] [C]. EXCT rev MNXM207, no gene assigned.
- 0.25 NoduleIZ_ATP[C] [C] + NoduleIZ_THYMIDINE[C] [C] -> 0.25 NoduleIZ_PROTON[C] [C] + 0.25 NoduleIZ_Pi[C] [C] + 0.25 NoduleIZ_ADP[C] [C] + BacteroidIZ_cpd00184 [extracellular space]. EXCT for MNXM420, no gene assigned.
- 0.25 NoduleIZ_ATP[C] [C] + BacteroidIZ_cpd00184 [extracellular space] -> 0.25 NoduleIZ_PROTON[C] [C] + 0.25 NoduleIZ_Pi[C] [C] + 0.25 NoduleIZ_ADP[C] [C] + NoduleIZ_THYMIDINE[C] [C]. EXCT rev MNXM420, no gene assigned.
- 0.25 NoduleIZ_ATP[C] [C] + NoduleIZ_URACIL[C] [C] -> 0.25 NoduleIZ_PROTON[C] [C] + 0.25 NoduleIZ_Pi[C] [C] + 0.25 NoduleIZ_ADP[C] [C] + BacteroidIZ_cpd00092 [extracellular space]. EXCT for MNXM158, no gene assigned.
- 0.25 NoduleIZ_ATP[C] [C] + BacteroidIZ_cpd00092 [extracellular space] -> 0.25 NoduleIZ_PROTON[C] [C] + 0.25 NoduleIZ_Pi[C] [C] + 0.25 NoduleIZ_ADP[C] [C] + NoduleIZ_URACIL[C] [C]. EXCT rev MNXM158, no gene assigned.
- 0.25 NoduleIZ_ATP[C] [C] + NoduleIZ_URATE[C] [C] -> 0.25 NoduleIZ_PROTON[C] [C] + 0.25 NoduleIZ_Pi[C] [C] + 0.25 NoduleIZ_ADP[C] [C] + BacteroidIZ_cpd00300 [extracellular space]. EXCT for MNXM441, no gene assigned.
- 0.25 NoduleIZ_ATP[C] [C] + BacteroidIZ_cpd00300 [extracellular space] -> 0.25 NoduleIZ_PROTON[C] [C] + 0.25 NoduleIZ_Pi[C] [C] + 0.25 NoduleIZ_ADP[C] [C] + NoduleIZ_URATE[C] [C]. EXCT rev MNXM441, no gene assigned.
- 0.25 NoduleIZ_ATP[C] [C] + NoduleIZ_XANTHINE[C] [C] -> 0.25 NoduleIZ_PROTON[C] [C] + 0.25 NoduleIZ_Pi[C] [C] + 0.25 NoduleIZ_ADP[C] [C] + BacteroidIZ_cpd00309 [extracellular space]. EXCT for MNXM174, no gene assigned.
- 0.25 NoduleIZ_ATP[C] [C] + BacteroidIZ_cpd00309 [extracellular space] -> 0.25 NoduleIZ_PROTON[C] [C] + 0.25 NoduleIZ_Pi[C] [C] + 0.25 NoduleIZ_ADP[C] [C] + NoduleIZ_XANTHINE[C] [C]. EXCT rev MNXM174, no gene assigned.
- 0.25 NoduleIZ_ATP[C] [C] + NoduleIZ_XANTHOSINE[C] [C] -> 0.25 NoduleIZ_PROTON[C] [C] + 0.25 NoduleIZ_Pi[C] [C] + 0.25 NoduleIZ_ADP[C] [C] + BacteroidIZ_cpd01217 [extracellular space]. EXCT for MNXM687, no gene assigned.
- 0.25 NoduleIZ_ATP[C] [C] + BacteroidIZ_cpd01217 [extracellular space] -> 0.25 NoduleIZ_PROTON[C] [C] + 0.25 NoduleIZ_Pi[C] [C] + 0.25 NoduleIZ_ADP[C] [C] + NoduleIZ_XANTHOSINE[C] [C]. EXCT rev MNXM687, no gene assigned.
- 0.25 NoduleIZ_ATP[C] [C] + NoduleIZ_PUTRESCINE[C] [C] -> 0.25 NoduleIZ_PROTON[C] [C] + 0.25 NoduleIZ_Pi[C] [C] + 0.25 NoduleIZ_ADP[C] [C] + BacteroidIZ_cpd00118 [extracellular space]. EXCT for MNXM118, no gene assigned.
- 0.25 NoduleIZ_ATP[C] [C] + BacteroidIZ_cpd00118 [extracellular space] -> 0.25 NoduleIZ_PROTON[C] [C] + 0.25 NoduleIZ_Pi[C] [C] + 0.25 NoduleIZ_ADP[C] [C] + NoduleIZ_PUTRESCINE[C] [C]. EXCT rev MNXM118, no gene assigned.
- 0.25 NoduleIZ_ATP[C] [C] + NoduleIZ_AGMATHINE[C] [C] -> 0.25 NoduleIZ_PROTON[C] [C] + 0.25 NoduleIZ_Pi[C] [C] + 0.25 NoduleIZ_ADP[C] [C] + BacteroidIZ_cpd00152 [extracellular space]. EXCT for MNXM328, no gene assigned.
- 0.25 NoduleIZ_ATP[C] [C] + BacteroidIZ_cpd00152 [extracellular space] -> 0.25 NoduleIZ_PROTON[C] [C] + 0.25 NoduleIZ_Pi[C] [C] + 0.25 NoduleIZ_ADP[C] [C] + NoduleIZ_AGMATHINE[C] [C]. EXCT rev MNXM328, no gene assigned.
- NoduleIZ_NITROGEN-MOLECULE[C] [C] -> BacteroidIZ_cpd00528 [extracellular space]. EXCT for MNXM724, no gene assigned.
- BacteroidIZ_cpd00528 [extracellular space] -> NoduleIZ_NITROGEN-MOLECULE[C] [C]. EXCT rev MNXM724, no gene assigned.
- 0.25 NoduleIZ_ATP[C] [C] + NoduleIZ_GLYCEROL-3P[C] [C] -> 0.25 NoduleIZ_PROTON[C] [C] + 0.25 NoduleIZ_Pi[C] [C] + 0.25 NoduleIZ_ADP[C] [C] + BacteroidIZ_cpd00080 [extracellular space]. EXCT for MNXM66, no gene assigned.
- 0.25 NoduleIZ_ATP[C] [C] + BacteroidIZ_cpd00080 [extracellular space] -> 0.25 NoduleIZ_PROTON[C] [C] + 0.25 NoduleIZ_Pi[C] [C] + 0.25 NoduleIZ_ADP[C] [C] + NoduleIZ_GLYCEROL-3P[C] [C]. EXCT rev MNXM66, no gene assigned.
- 0.25 NoduleIZ_ATP[C] [C] + NoduleIZ_GLUCONATE[C] [C] -> 0.25 NoduleIZ_PROTON[C] [C] + 0.25 NoduleIZ_Pi[C] [C] + 0.25 NoduleIZ_ADP[C] [C] + BacteroidIZ_cpd00222 [extracellular space]. EXCT for MNXM341, no gene assigned.
- 0.25 NoduleIZ_ATP[C] [C] + BacteroidIZ_cpd00222 [extracellular space] -> 0.25 NoduleIZ_PROTON[C] [C] + 0.25 NoduleIZ_Pi[C] [C] + 0.25 NoduleIZ_ADP[C] [C] + NoduleIZ_GLUCONATE[C] [C]. EXCT rev MNXM341, no gene assigned.
- 0.25 NoduleIZ_ATP[C] [C] + NoduleIZ_HYPOXANTHINE[C] [C] -> 0.25 NoduleIZ_PROTON[C] [C] + 0.25 NoduleIZ_Pi[C] [C] + 0.25 NoduleIZ_ADP[C] [C] + BacteroidIZ_cpd00226 [extracellular space]. EXCT for MNXM213, no gene assigned.
- 0.25 NoduleIZ_ATP[C] [C] + BacteroidIZ_cpd00226 [extracellular space] -> 0.25 NoduleIZ_PROTON[C] [C] + 0.25 NoduleIZ_Pi[C] [C] + 0.25 NoduleIZ_ADP[C] [C] + NoduleIZ_HYPOXANTHINE[C] [C]. EXCT rev MNXM213, no gene assigned.
- 0.25 NoduleIZ_ATP[C] [C] + NoduleIZ_HOMO-SER[C] [C] -> 0.25 NoduleIZ_PROTON[C] [C] + 0.25 NoduleIZ_Pi[C] [C] + 0.25 NoduleIZ_ADP[C] [C] + BacteroidIZ_cpd00227 [extracellular space]. EXCT for MNXM353, no gene assigned.
- 0.25 NoduleIZ_ATP[C] [C] + BacteroidIZ_cpd00227 [extracellular space] -> 0.25 NoduleIZ_PROTON[C] [C] + 0.25 NoduleIZ_Pi[C] [C] + 0.25 NoduleIZ_ADP[C] [C] + NoduleIZ_HOMO-SER[C] [C]. EXCT rev MNXM353, no gene assigned.
- 0.25 NoduleIZ_ATP[C] [C] + NoduleIZ_SPERMIDINE[C] [C] -> 0.25 NoduleIZ_PROTON[C] [C] + 0.25 NoduleIZ_Pi[C] [C] + 0.25 NoduleIZ_ADP[C] [C] + BacteroidIZ_cpd00264 [extracellular space]. EXCT for MNXM124, no gene assigned.
- 0.25 NoduleIZ_ATP[C] [C] + BacteroidIZ_cpd00264 [extracellular space] -> 0.25 NoduleIZ_PROTON[C] [C] + 0.25 NoduleIZ_Pi[C] [C] + 0.25 NoduleIZ_ADP[C] [C] + NoduleIZ_SPERMIDINE[C] [C]. EXCT rev MNXM124, no gene assigned.
- 0.25 NoduleIZ_ATP[C] [C] + NoduleIZ_CYTOSINE[C] [C] -> 0.25 NoduleIZ_PROTON[C] [C] + 0.25 NoduleIZ_Pi[C] [C] + 0.25 NoduleIZ_ADP[C] [C] + BacteroidIZ_cpd00307 [extracellular space]. EXCT for MNXM761, no gene assigned.
- 0.25 NoduleIZ_ATP[C] [C] + BacteroidIZ_cpd00307 [extracellular space] -> 0.25 NoduleIZ_PROTON[C] [C] + 0.25 NoduleIZ_Pi[C] [C] + 0.25 NoduleIZ_ADP[C] [C] + NoduleIZ_CYTOSINE[C] [C]. EXCT rev MNXM761, no gene assigned.
- 0.25 NoduleIZ_ATP[C] [C] + NoduleIZ_CYTIDINE[C] [C] -> 0.25 NoduleIZ_PROTON[C] [C] + 0.25 NoduleIZ_Pi[C] [C] + 0.25 NoduleIZ_ADP[C] [C] + BacteroidIZ_cpd00367 [extracellular space]. EXCT for MNXM338, no gene assigned.
- 0.25 NoduleIZ_ATP[C] [C] + BacteroidIZ_cpd00367 [extracellular space] -> 0.25 NoduleIZ_PROTON[C] [C] + 0.25 NoduleIZ_Pi[C] [C] + 0.25 NoduleIZ_ADP[C] [C] + NoduleIZ_CYTIDINE[C] [C]. EXCT rev MNXM338, no gene assigned.
- 0.25 NoduleIZ_ATP[C] [C] + NoduleIZ_HOMO-CIT[C] [C] -> 0.25 NoduleIZ_PROTON[C] [C] + 0.25 NoduleIZ_Pi[C] [C] + 0.25 NoduleIZ_ADP[C] [C] + BacteroidIZ_cpd00919 [extracellular space]. EXCT for MNXM1056, no gene assigned.
- 0.25 NoduleIZ_ATP[C] [C] + BacteroidIZ_cpd00919 [extracellular space] -> 0.25 NoduleIZ_PROTON[C] [C] + 0.25 NoduleIZ_Pi[C] [C] + 0.25 NoduleIZ_ADP[C] [C] + NoduleIZ_HOMO-CIT[C] [C]. EXCT rev MNXM1056, no gene assigned.
- 0.25 NoduleIZ_ATP[C] [C] + NoduleIZ_CD+2[C] [C] -> 0.25 NoduleIZ_PROTON[C] [C] + 0.25 NoduleIZ_Pi[C] [C] + 0.25 NoduleIZ_ADP[C] [C] + BacteroidIZ_cpd01012 [extracellular space]. EXCT for MNXM4505, no gene assigned.
- 0.25 NoduleIZ_ATP[C] [C] + BacteroidIZ_cpd01012 [extracellular space] -> 0.25 NoduleIZ_PROTON[C] [C] + 0.25 NoduleIZ_Pi[C] [C] + 0.25 NoduleIZ_ADP[C] [C] + NoduleIZ_CD+2[C] [C]. EXCT rev MNXM4505, no gene assigned.
- 0.25 NoduleIZ_ATP[C] [C] + NoduleIZ_CPD-3[C] [C] -> 0.25 NoduleIZ_PROTON[C] [C] + 0.25 NoduleIZ_Pi[C] [C] + 0.25 NoduleIZ_ADP[C] [C] + BacteroidIZ_cpd11574 [extracellular space]. EXCT for MNXM1026, no gene assigned.
- 0.25 NoduleIZ_ATP[C] [C] + BacteroidIZ_cpd11574 [extracellular space] -> 0.25 NoduleIZ_PROTON[C] [C] + 0.25 NoduleIZ_Pi[C] [C] + 0.25 NoduleIZ_ADP[C] [C] + NoduleIZ_CPD-3[C] [C]. EXCT rev MNXM1026, no gene assigned.
- NoduleIZ_HYDROGEN-MOLECULE[C] [C] -> BacteroidIZ_cpd11640 [extracellular space]. EXCT for MNXM195, no gene assigned.
- BacteroidIZ_cpd11640 [extracellular space] -> NoduleIZ_HYDROGEN-MOLECULE[C] [C]. EXCT rev MNXM195, no gene assigned.
- NoduleIII_WATER[H] + NoduleIII_GTP[H] -> NoduleIII_PROTON[H] + NoduleIII_Pi[H] + NoduleIII_GDP[H] in the H. heterotrimeric G-protein GTPase, encoded by NoduleIII_MtrunA17Chr8g0340811.
- NoduleIII_ATP[H] + NoduleIII_GDP[H] <-> NoduleIII_ADP[H] + NoduleIII_GTP[H] in the H. GDPKIN-RXN, encoded by NoduleIII_MtrunA17Chr8g0335791 or NoduleIII_MtrunA17Chr8g0388131.
- BacteroidIII_cpd00528 [extracellular space] <-> BacteroidIII_cpd00528 [cytosol]. N2 gas transport by diffusion, no gene assigned.
- NoduleIII_NITROGEN-MOLECULE[C] [C] -> BacteroidIII_cpd00528 [extracellular space]. EXCT for MNXM724, no gene assigned.
- BacteroidIII_cpd00528 [extracellular space] -> NoduleIII_NITROGEN-MOLECULE[C] [C]. EXCT rev MNXM724, no gene assigned.
- 0.25 NoduleI_ATP[C] [C] + NoduleI_CPD1F-114[H] [H] -> 0.25 NoduleI_PROTON[C] [C] + 0.25 NoduleI_Pi[C] [C] + 0.25 NoduleI_ADP[C] [C]. NoduleI_THE_CPD1F-114, no gene assigned.
- 0.25 NoduleIIp_ATP[C] [C] + NoduleIIp_CPD1F-114[H] [H] -> 0.25 NoduleIIp_PROTON[C] [C] + 0.25 NoduleIIp_Pi[C] [C] + 0.25 NoduleIIp_ADP[C] [C]. NoduleIIp_THE_CPD1F-114, no gene assigned.
- 0.25 NoduleIZ_ATP[C] [C] + NoduleIZ_CPD1F-114[H] [H] -> 0.25 NoduleIZ_PROTON[C] [C] + 0.25 NoduleIZ_Pi[C] [C] + 0.25 NoduleIZ_ADP[C] [C]. NoduleIZ_THE_CPD1F-114, no gene assigned.
- 0.25 NoduleI_ATP[C] + Nodule_Pi[C] -> 0.25 NoduleI_PROTON[C] + 1.25 NoduleI_Pi[C] + 0.25 NoduleI_ADP[C] in the C. TNI_Pi, no gene assigned.
- 0.25 NoduleIId_ATP[C] + Nodule_Pi[C] -> 0.25 NoduleIId_PROTON[C] + 1.25 NoduleIId_Pi[C] + 0.25 NoduleIId_ADP[C] in the C. TNIId_Pi, no gene assigned.
- 0.25 NoduleIId_ATP[C] + Nodule_MN+2[C] -> 0.25 NoduleIId_PROTON[C] + 0.25 NoduleIId_Pi[C] + 0.25 NoduleIId_ADP[C] + NoduleIId_MN+2[C] in the C. TNIId_MN+2, no gene assigned.
- 0.25 NoduleIId_ATP[C] + Nodule_ZN+2[C] -> 0.25 NoduleIId_PROTON[C] + 0.25 NoduleIId_Pi[C] + 0.25 NoduleIId_ADP[C] + NoduleIId_ZN+2[C] in the C. TNIId_ZN+2, no gene assigned.
- 0.25 NoduleIId_ATP[C] + Nodule_CA+2[C] -> 0.25 NoduleIId_PROTON[C] + 0.25 NoduleIId_Pi[C] + 0.25 NoduleIId_ADP[C] + NoduleIId_CA+2[C] in the C. TNIId_CA+2, no gene assigned.
- 0.25 NoduleIId_ATP[C] + Nodule_K+[C] -> 0.25 NoduleIId_PROTON[C] + 0.25 NoduleIId_Pi[C] + 0.25 NoduleIId_ADP[C] + NoduleIId_K+[C] in the C. TNIId_K+, no gene assigned.
- 0.25 NoduleIId_ATP[C] + Nodule_NA+[C] -> 0.25 NoduleIId_PROTON[C] + 0.25 NoduleIId_Pi[C] + 0.25 NoduleIId_ADP[C] + NoduleIId_NA+[C] in the C. TNIId_NA+, no gene assigned.
- 0.25 NoduleIIp_ATP[C] + Nodule_Pi[C] -> 0.25 NoduleIIp_PROTON[C] + 1.25 NoduleIIp_Pi[C] + 0.25 NoduleIIp_ADP[C] in the C. TNIIp_Pi, no gene assigned.
- 0.25 NoduleIIp_ATP[C] + Nodule_MN+2[C] -> 0.25 NoduleIIp_PROTON[C] + 0.25 NoduleIIp_Pi[C] + 0.25 NoduleIIp_ADP[C] + NoduleIIp_MN+2[C] in the C. TNIIp_MN+2, no gene assigned.
- 0.25 NoduleIIp_ATP[C] + Nodule_ZN+2[C] -> 0.25 NoduleIIp_PROTON[C] + 0.25 NoduleIIp_Pi[C] + 0.25 NoduleIIp_ADP[C] + NoduleIIp_ZN+2[C] in the C. TNIIp_ZN+2, no gene assigned.
- 0.25 NoduleIIp_ATP[C] + Nodule_CA+2[C] -> 0.25 NoduleIIp_PROTON[C] + 0.25 NoduleIIp_Pi[C] + 0.25 NoduleIIp_ADP[C] + NoduleIIp_CA+2[C] in the C. TNIIp_CA+2, no gene assigned.
- 0.25 NoduleIIp_ATP[C] + Nodule_K+[C] -> 0.25 NoduleIIp_PROTON[C] + 0.25 NoduleIIp_Pi[C] + 0.25 NoduleIIp_ADP[C] + NoduleIIp_K+[C] in the C. TNIIp_K+, no gene assigned.
- 0.25 NoduleIIp_ATP[C] + Nodule_NA+[C] -> 0.25 NoduleIIp_PROTON[C] + 0.25 NoduleIIp_Pi[C] + 0.25 NoduleIIp_ADP[C] + NoduleIIp_NA+[C] in the C. TNIIp_NA+, no gene assigned.
- 0.25 NoduleIZ_ATP[C] + Nodule_Pi[C] -> 0.25 NoduleIZ_PROTON[C] + 1.25 NoduleIZ_Pi[C] + 0.25 NoduleIZ_ADP[C] in the C. TNIZ_Pi, no gene assigned.
- 0.25 NoduleIZ_ATP[C] + Nodule_MN+2[C] -> 0.25 NoduleIZ_PROTON[C] + 0.25 NoduleIZ_Pi[C] + 0.25 NoduleIZ_ADP[C] + NoduleIZ_MN+2[C] in the C. TNIZ_MN+2, no gene assigned.
- 0.25 NoduleIZ_ATP[C] + Nodule_ZN+2[C] -> 0.25 NoduleIZ_PROTON[C] + 0.25 NoduleIZ_Pi[C] + 0.25 NoduleIZ_ADP[C] + NoduleIZ_ZN+2[C] in the C. TNIZ_ZN+2, no gene assigned.
- 0.25 NoduleIZ_ATP[C] + Nodule_CA+2[C] -> 0.25 NoduleIZ_PROTON[C] + 0.25 NoduleIZ_Pi[C] + 0.25 NoduleIZ_ADP[C] + NoduleIZ_CA+2[C] in the C. TNIZ_CA+2, no gene assigned.
- 0.25 NoduleIZ_ATP[C] + Nodule_K+[C] -> 0.25 NoduleIZ_PROTON[C] + 0.25 NoduleIZ_Pi[C] + 0.25 NoduleIZ_ADP[C] + NoduleIZ_K+[C] in the C. TNIZ_K+, no gene assigned.
- 0.25 NoduleIZ_ATP[C] + Nodule_NA+[C] -> 0.25 NoduleIZ_PROTON[C] + 0.25 NoduleIZ_Pi[C] + 0.25 NoduleIZ_ADP[C] + NoduleIZ_NA+[C] in the C. TNIZ_NA+, no gene assigned.
- 0.25 NoduleIII_ATP[C] + Nodule_Pi[C] -> 0.25 NoduleIII_PROTON[C] + 1.25 NoduleIII_Pi[C] + 0.25 NoduleIII_ADP[C] in the C. TNIII_Pi, no gene assigned.
- 0.25 NoduleI_ATP[C] -> 0.25 NoduleI_PROTON[C] + 0.25 NoduleI_Pi[C] + 0.25 NoduleI_ADP[C] in the C. TNI_PROTON, no gene assigned.